# Cardiolipin Biosynthesis CL(16:0/18:1(9Z)/18:0/16:0) (SMP0077412, PW078428)

Organism: Bos taurus
Category: Metabolite Pathway / Metabolic
Propagated by homology from SMP0027215

## Description
Cardiolipin (CL) is an important component of the inner mitochondrial membrane where it constitutes about 20% of the total lipid composition. It is essential for the optimal function of numerous enzymes that are involved in mitochondrial energy metabolism. (Wikipedia) Cardiolipin biosynthesis occurs mainly in the mitochondria, but there also exists an alternative synthesis route for CDP-diacylglycerol that takes place in the endoplasmic reticulum. This second route may supplement this pathway. All membrane-localized enzymes are coloured dark green in the image. First, dihydroxyacetone phosphate (or glycerone phosphate) from glycolysis is used by the cytosolic enzyme glycerol-3-phosphate dehydrogenase [NAD(+)] to synthesize sn-glycerol 3-phosphate. Second, the mitochondrial outer membrane enzyme glycerol-3-phosphate acyltransferase esterifies an acyl-group to the sn-1 position of sn-glycerol 3-phosphate to form 1-acyl-sn-glycerol 3-phosphate (lysophosphatidic acid or LPA). Third, the enzyme 1-acyl-sn-glycerol-3-phosphate acyltransferase converts LPA into phosphatidic acid (PA or 1,2-diacyl-sn-glycerol 3-phosphate) by esterifying an acyl-group to the sn-2 position of the glycerol backbone. PA is then transferred to the inner mitochondrial membrane to continue cardiolipin synthesis. Fourth, magnesium-dependent phosphatidate cytidylyltransferase catalyzes the conversion of PA into CDP-diacylglycerol. Fifth, CDP-diacylglycerol--glycerol-3-phosphate 3-phosphatidyltransferase synthesizes phosphatidylglycerophosphate (PGP). Sixth, phosphatidylglycerophosphatase and protein-tyrosine phosphatase dephosphorylates PGP to form phosphatidylglycerol (PG). Last, cardiolipin synthase catalyzes the synthesis of cardiolipin by transferring a phosphatidyl group from a second CDP-diacylglycerol to PG. It requires a divalent metal cation cofactor.

## Reactions and transport
1. NADH + Dihydroxyacetone phosphate + Hydrogen Ion => NAD + Glycerol 3-phosphate; catalyst: Glycerol-3-phosphate dehydrogenase [NAD(+)], cytoplasmic (GPD1)
2. Palmityl-CoA + Glycerol 3-phosphate => Coenzyme A + LPA(16:0/0:0); catalyst: Dihydroxyacetone phosphate acyltransferase (GNPAT)
3. Oleoyl-CoA + LPA(16:0/0:0) => Coenzyme A + PA(16:0/18:1(9Z)); catalyst: 1-acyl-sn-glycerol-3-phosphate acyltransferase delta (AGPAT4)
4. Transport: PA(16:0/18:1(9Z)) [Mitochondrial Outer Membrane] => PA(16:0/18:1(9Z)) [Mitochondrial Inner Membrane]
5. PA(16:0/18:1(9Z)) + Cytidine triphosphate => CDP-DG(16:0/18:1(9Z)) + Pyrophosphate; catalyst: Phosphatidate cytidylyltransferase 2 (CDS2); EC 2.7.7.41
6. CDP-DG(16:0/18:1(9Z)) + Glycerol 3-phosphate => Cytidine monophosphate + PGP(16:0/18:1(9Z)); catalyst: CDP-diacylglycerol--glycerol-3-phosphate 3-phosphatidyltransferase, mitochondrial (PGS1); EC 2.7.8.5
7. Water + PGP(16:0/18:1(9Z)) => PG(16:0/18:1(9Z)) + Phosphate; catalyst: Protein tyrosine phosphatase, mitochondrial 1 (PTPMT1)
8. PG(16:0/18:1(9Z)) + CDP-DG(18:0/16:0) => Cytidine monophosphate + CL(16:0/18:1(9Z)/18:0/16:0); catalyst: CRLS1 protein (CRLS1)

## Linked pathways
Glycolysis via Dihydroxyacetone phosphate

## Proteins
Glycerol-3-phosphate dehydrogenase [NAD(+)], cytoplasmic (GPD1, Q5EA88); Phosphatidate cytidylyltransferase 2 (CDS2, A0JNC1); Dihydroxyacetone phosphate acyltransferase (GNPAT, A4IF87); CDP-diacylglycerol--glycerol-3-phosphate 3-phosphatidyltransferase, mitochondrial (PGS1, Q2KJ28); CRLS1 protein (CRLS1, A5PJS7); Protein tyrosine phosphatase, mitochondrial 1 (PTPMT1, Q2NKZ7); 1-acyl-sn-glycerol-3-phosphate acyltransferase delta (AGPAT4, Q5E9R2)

## Metabolites
CDP-DG(16:0/18:1(9Z)); CDP-DG(18:0/16:0); CL(16:0/18:1(9Z)/18:0/16:0); Coenzyme A; Cytidine monophosphate; Cytidine triphosphate; Dihydroxyacetone phosphate; Glycerol 3-phosphate; Hydrogen Ion; LPA(16:0/0:0); NAD; NADH; Oleoyl-CoA; PA(16:0/18:1(9Z)); PG(16:0/18:1(9Z)); PGP(16:0/18:1(9Z)); Palmityl-CoA; Phosphate; Pyrophosphate; Water

## References
PMID 22409430, PMID 16305752, PMID 19393038